Chlorocyclohexane and chlorobenzene degradation - Bordetella pertussis Tohama I
KEGG pathway bpe00361
Organism: Bordetella pertussis Tohama I (Prokaryotes > Bacteria > Betaproteobacteria > Bordetella)
The steps and any description are KEGG's general ones. This genome's genes are matched to them by orthology.
Class: Metabolism > Xenobiotics biodegradation and metabolism

[Reactions]
2,5-Dichloro-carboxymethylenebut-2-en-4-olide => 2,5-Dichloro-4-oxohex-2-enedioate. 2,5-Dichloro-carboxymethylenebut-2-en-4-olide + H2O <=> 2,5-Dichloro-4-oxohex-2-enedioate (R06835, EC 3.1.1.45). Catalysed by carboxymethylenebutenolidase: BP2713, BP1256.
Chloroacetic acid => Glycolate. Chloroacetic acid + H2O <=> Glycolate + Hydrochloric acid (R05287, EC 3.8.1.2). Catalysed by 2-haloacid dehalogenase: BP2017.
cis-2-Chloro-4-carboxymethylenebut-2-en-1,4-olide => 2-Chloromaleylacetate. cis-2-Chloro-4-carboxymethylenebut-2-en-1,4-olide + H2O <=> 2-Chloromaleylacetate (R05511, EC 3.1.1.45). Catalysed by carboxymethylenebutenolidase: BP2713, BP1256.
trans-4-Carboxymethylenebut-2-en-4-olide => 2-Maleylacetate. trans-4-Carboxymethylenebut-2-en-4-olide + H2O <=> 2-Maleylacetate (R06838, EC 3.1.1.45). Catalysed by carboxymethylenebutenolidase: BP2713, BP1256.
2,4-Dichlorophenoxyacetate => 2,4-Dichlorophenol. 2,4-Dichlorophenoxyacetate + 2-Oxoglutarate + Oxygen <=> 2,4-Dichlorophenol + Glyoxylate + Succinate + CO2 (R05419, EC 1.14.11.-). Catalysed by 2,4-dichlorophenoxyacetate dioxygenase: tfdA (BP1665).
4-Chlorophenoxyacetate => 4-Chlorophenol. 4-Chlorophenoxyacetate + 2-Oxoglutarate + Oxygen <=> 4-Chlorophenol + Glyoxylate + Succinate + CO2 (R05493, EC 1.14.11.-). Catalysed by 2,4-dichlorophenoxyacetate dioxygenase: tfdA.
cis-4-Carboxymethylenebut-2-en-4-olide => 2-Maleylacetate. cis-4-Carboxymethylenebut-2-en-4-olide + H2O <=> 2-Maleylacetate (R03893, EC 3.1.1.45). Catalysed by carboxymethylenebutenolidase: BP2713, BP1256.
Protoanemonin => cis-Acetylacrylate. Protoanemonin + H2O <=> cis-Acetylacrylate (R05510, EC 3.1.1.45). Catalysed by carboxymethylenebutenolidase: BP2713, BP1256.
2,3,5-Trichlorodienelactone => 2,3,5-Trichloromaleylacetate. 2,3,5-Trichlorodienelactone + H2O <=> 2,3,5-Trichloromaleylacetate (R09136, EC 3.1.1.45). Catalysed by carboxymethylenebutenolidase: BP2713, BP1256.
